Pyrimidine metabolism in Campylobacter jejuni subsp. jejuni serotype O:6 (strain 81116 / NCTC 11828)
Subsystem of Path2Models BMID000000141953, a genome-scale metabolic model of Campylobacter jejuni subsp. jejuni serotype O:6 (strain 81116 / NCTC 11828). It holds 37 reactions and 33 genes.
The model assigns no subsystems; reactions are grouped by the KEGG pathway of their KEGG reaction, so a group may be only a fragment of its pathway. Arrows are two-way because the pipeline did not curate directions.

1. ATP:UMP phosphotransferase, EC 2.7.4.14, 2.7.4.22, 2.7.4.25, 2.7.4.4
   UDP + ADP <-> ATP + UMP(2-)  (intracellular)
   Genes: C8J_1218

2. UMP:diphosphate phospho-alpha-D-ribosyltransferase, EC 2.4.2.9
   uracil + 5-phosphoribosyl diphosphate <-> diphosphate(3-) + UMP(2-)  (intracellular)
   Genes: C8J_1229

3. Orotidine-5'-phosphate:diphosphate phospho-alpha-D-ribosyl-transferase, EC 2.4.2.10
   orotate + 5-phosphoribosyl diphosphate <-> diphosphate(3-) + orotidine 5'-phosphate(3-)  (intracellular)
   Genes: C8J_0211

4. orotidine-5'-phosphate carboxy-lyase (UMP-forming), EC 4.1.1.23
   H(+) + orotidine 5'-phosphate(3-) <-> CO(2) + UMP(2-)  (intracellular)
   Genes: C8J_0356

5. Uridine 5'-monophosphate phosphohydrolase, EC 3.1.3.1, 3.1.3.2, 3.1.3.25, 3.1.3.31, 3.1.3.5, 3.1.4.16
   H2O + UMP(2-) <-> uridine + phosphate  (intracellular)
   Genes: C8J_0270

6. Uridine triphosphate pyrophosphohydrolase, EC 3.1.3.31, 3.1.4.1, 3.6.1.19, 3.6.1.23, 3.6.1.8, 3.6.1.9
   H(+) + diphosphate(3-) + UMP(2-) <-> UTP (3-) + H2O  (intracellular)
   Genes: C8J_1293

7. UTP:RNA uridylyltransferase, EC 2.7.7.48, 2.7.7.52, 2.7.7.6
   diphosphate(3-) + A 3'-phosphopolynucleotide <-> UTP (3-) + A 3'-phosphopolynucleotide  (intracellular)
   Genes: C8J_0451 or C8J_0452 or C8J_1217 or C8J_1497

8. polyribonucleotide:phosphate uridylyltransferase, EC 2.7.7.8
   UDP + A 3'-phosphopolynucleotide <-> A 3'-phosphopolynucleotide + phosphate  (intracellular)
   Genes: C8J_1197

9. CTP:RNA cytidylyltransferase (DNA-directed), EC 2.7.7.48, 2.7.7.6
   A 3'-phosphopolynucleotide + CTP(3-) <-> diphosphate(3-) + A 3'-phosphopolynucleotide  (intracellular)
   Genes: C8J_0451 or C8J_0452 or C8J_1217 or C8J_1497

10. polyribonucleotide:phosphate cytidylyltransferase, EC 2.7.7.8
   CDP + A 3'-phosphopolynucleotide <-> A 3'-phosphopolynucleotide + phosphate  (intracellular)
   Genes: C8J_1197

11. Deoxycytidine triphosphate:DNA deoxynucleotidyltransferase (DNA-directed), EC 2.7.7.7
   diphosphate(3-) + DNA <-> dCTP(3-) + DNA  (intracellular)
   Genes: C8J_0002 or C8J_0315 or C8J_0425 or C8J_0546 or C8J_0589 or C8J_0685 or C8J_1103

12. ATP:dCDP phosphotransferase, EC 2.7.4.6
   H(+) + ATP + dCDP <-> dCTP(3-) + ADP  (intracellular)
   Genes: C8J_0309

13. dCTP aminohydrolase, EC 3.5.4.13, 3.5.4.14
   H(+) + H2O + dCTP(3-) <-> NH4(+) + dUTP(3-)  (intracellular)
   Genes: C8J_1235

14. ATP:dUDP phosphotransferase, EC 2.7.4.6
   H(+) + ATP + dUDP <-> dUTP(3-) + ADP  (intracellular)
   Genes: C8J_0309

15. dUTP nucleotidohydrolase, EC 3.6.1.19, 3.6.1.23
   H2O + dUTP(3-) <-> H(+) + diphosphate(3-) + dUMP  (intracellular)
   Genes: C8J_1293

16. 5,10-methylenetetrahydrofolate,NADPH:dUMP C-methyltransferase, EC 2.1.1.148
   H(+) + (6R)-5,10-methylenetetrahydrofolate + dUMP + NADPH <-> dTMP + NADP(+) + (6S)-5,6,7,8-tetrahydrofolate  (intracellular)
   Genes: C8J_0025

17. ATP:dTMP phosphotransferase, EC 2.7.4.12, 2.7.4.9
   dTDP + ADP <-> dTMP + ATP  (intracellular)
   Genes: C8J_0717

18. Thymidylate 5'-phosphohydrolase, EC 3.1.3.35, 3.1.3.5
   H2O + dTMP <-> thymidine + phosphate  (intracellular)
   Genes: C8J_0270

19. NADPH:oxidized-thioredoxin oxidoreductase, EC 1.6.4.5, 1.8.1.9
   H(+) + thioredoxin disulfide + NADPH <-> thioredoxin + NADP(+)  (intracellular)
   Genes: C8J_0143 or C8J_0520

20. 2'-Deoxyuridine 5'-diphosphate:oxidized-thioredoxin 2'-oxidoreductase, EC 1.17.4.1
   thioredoxin + UDP <-> thioredoxin disulfide + H2O + dUDP  (intracellular)
   Genes: C8J_0023 or C8J_0209

21. ATP:dUMP phosphotransferase, EC 2.7.4.14, 2.7.4.22, 2.7.4.25, 2.7.4.4, 2.7.4.9, 2.7.4.-
   dUDP + ADP <-> dUMP + ATP  (intracellular)
   Genes: C8J_0717

22. 2'-Deoxycytidine diphosphate:oxidized-thioredoxin 2'-oxidoreductase, EC 1.17.4.1
   thioredoxin + CDP <-> thioredoxin disulfide + H2O + dCDP  (intracellular)
   Genes: C8J_0023 or C8J_0209

23. deoxythymidine triphosphate:DNA deoxynucleotidyltransferase (DNA-directed), EC 2.7.7.7
   diphosphate(3-) + DNA <-> dTTP(3-) + DNA  (intracellular)
   Genes: C8J_0002 or C8J_0315 or C8J_0425 or C8J_0546 or C8J_0589 or C8J_0685 or C8J_1103

24. ATP:dTDP phosphotransferase, EC 2.7.4.6
   H(+) + dTDP + ATP <-> dTTP(3-) + ADP  (intracellular)
   Genes: C8J_0309

25. CTP aminohydrolase, EC 3.5.4.13
   H(+) + H2O + CTP(3-) <-> UTP (3-) + NH4(+)  (intracellular)
   Genes: C8J_1235

26. UTP:ammonia ligase (ADP-forming), EC 6.3.4.2
   2 H(+) + CTP(3-) + ADP + phosphate <-> UTP (3-) + NH4(+) + ATP  (intracellular)
   Genes: C8J_0026

27. ATP:UDP phosphotransferase, EC 2.7.4.6
   H(+) + UDP + ATP <-> UTP (3-) + ADP  (intracellular)
   Genes: C8J_0309

28. UTP:L-glutamine amido-ligase (ADP-forming), EC 6.3.4.2
   2 H(+) + CTP(3-) + ADP + L-glutamate + phosphate <-> UTP (3-) + H2O + ATP + L-glutamine zwitterion  (intracellular)
   Genes: C8J_0026

29. hydrogen-carbonate:L-glutamine amido-ligase (ADP-forming, carbamate-phosphorylating), EC 6.3.5.5
   H2O + 2 ATP + L-glutamine zwitterion + bicarbonate <-> 2 H(+) + carbamoyl phosphate(2-) + 2 ADP + L-glutamate + phosphate  (intracellular)
   Genes: C8J_0255 or C8J_1399

30. carbamoyl-phosphate:L-aspartate carbamoyltransferase, EC 2.1.3.2
   H(+) + N-carbamoyl-L-aspartate(2-) + phosphate <-> carbamoyl phosphate(2-) + L-aspartate(1-)  (intracellular)
   Genes: C8J_1039

31. (S)-dihydroorotate:fumarate oxidoreductase, EC 1.3.98.1
   orotate + succinate(2-) <-> (S)-dihydroorotate + fumarate(2-)  (intracellular)
   Genes: C8J_0755

32. (S)-dihydroorotate amidohydrolase, EC 3.5.2.3
   H2O + (S)-dihydroorotate <-> H(+) + N-carbamoyl-L-aspartate(2-)  (intracellular)
   Genes: C8J_0236 or C8J_1139

33. (S)-dihydroorotate:quinone oxidoreductase, EC 1.3.5.2
   orotate + a quinol <-> a quinone + (S)-dihydroorotate  (intracellular)
   Genes: C8J_0755

34. (S)-dihydroorotate:NAD+ oxidoreductase, EC 1.3.1.14, 1.3.3.2, 1.3.99.11
   H(+) + NADH(2-) + orotate <-> (S)-dihydroorotate + NAD(+)  (intracellular)
   Genes: C8J_0755

35. ATP:CDP phosphotransferase, EC 2.7.4.3, 2.7.4.6
   H(+) + CDP + ATP <-> CTP(3-) + ADP  (intracellular)
   Genes: C8J_0309

36. Cytidine-5'-monophosphate phosphohydrolase, EC 3.1.3.1, 3.1.3.2, 3.1.3.5
   H2O + CMP <-> cytidine + phosphate  (intracellular)
   Genes: C8J_0270

37. 2'-Deoxycytidine 5'-monophosphate phosphohydrolase, EC 3.1.3.-, 3.1.3.5
   H2O + dCMP(2-) <-> 2'-deoxycytidine + phosphate  (intracellular)
   Genes: C8J_0270

Genes: C8J_0023, C8J_0209, C8J_1218, C8J_0025, C8J_0255, C8J_1399, C8J_1039, C8J_0236, C8J_1139, C8J_0755, C8J_0211, C8J_1197, C8J_0451, C8J_0452, C8J_1217, C8J_1497, C8J_0309, C8J_1235, C8J_0026, C8J_1229, C8J_0270, C8J_0143, C8J_0520, C8J_0002, C8J_0315, C8J_0425, C8J_0546, C8J_0589, C8J_0685, C8J_1103, C8J_0717, C8J_0356, C8J_1293